One subsystem of 370_genome (pavan-kumar-s/community_modelling), a genome-scale metabolic model of an organism or community that the file does not name: 15 reactions and 3 genes.

1. ATP:2'-deoxy-5-hydroxymethylcytidine-5'-diphosphate phosphotransferase, EC 2.7.4.6
   ATP + 2'-Deoxy-5-hydroxymethylcytidine-5'-diphosphate <=> ADP + 2'-Deoxy-5-hydroxymethylcytidine-5'-triphosphate  (cytosol)

2. ATP:UDP phosphotransferase, EC 2.7.4.6
   ATP + UDP <=> ADP + UTP  (cytosol)

3. ATP:GDP phosphotransferase, EC 2.7.4.6
   ATP + GDP <=> ADP + GTP  (cytosol)

4. ATP:nucleoside-diphosphate phosphotransferase, EC 2.7.4.6
   ATP + NDP <=> ADP + NTP  (cytosol)

5. ATP:CDP phosphotransferase, EC 2.7.4.6
   ATP + CDP <=> ADP + CTP  (cytosol)

6. ATP:IDP phosphotransferase, EC 2.7.4.6
   ATP + IDP <=> ADP + ITP  (cytosol)

7. ATP:dAMP phosphotransferase, EC 2.7.4.3
   H+ + ATP + dAMP <=> ADP + dADP  (cytosol)
   Genes: NODE_2_433053_432499

8. ATP:dADP phosphotransferase, EC 2.7.4.6
   ATP + dADP <=> ADP + dATP  (cytosol)

9. ATP:(d)GMP phosphotransferase, EC 2.7.4.8
   H+ + ATP + dGMP <=> ADP + dGDP  (cytosol)
   Genes: NODE_2_71731_71144

10. ATP:dGDP phosphotransferase, EC 2.7.4.6
   ATP + dGDP <=> ADP + dGTP  (cytosol)

11. ATP:dTMP phosphotransferase, EC 2.7.4.12, 2.7.4.13, 2.7.4.9
   H+ + ATP + dTMP <=> ADP + dTDP  (cytosol)
   Genes: NODE_3_252592_251963

12. ATP:dTDP phosphotransferase, EC 2.7.4.6
   ATP + dTDP <=> ADP + TTP  (cytosol)

13. ATP:dCDP phosphotransferase, EC 2.7.4.6
   ATP + dCDP <=> ADP + dCTP  (cytosol)

14. ATP:dUDP phosphotransferase, EC 2.7.4.6
   ATP + dUDP <=> ADP + dUTP  (cytosol)

15. ATP:dIDP phosphotransferase, EC 2.7.4.6
   ATP + dIDP <=> ADP + dITP  (cytosol)

Genes: NODE_2_433053_432499, NODE_2_71731_71144, NODE_3_252592_251963

Subsystem: purine deoxyribonucleosides salvage